AGORA2 Escherichia coli PA38: Butanoate metabolism
Organism: Escherichia coli PA38
8 reactions and 7 genes.

1. (S)-3-Hydroxybutanoyl-coa[c] 3-epimerase (3HBCOAE), EC 5.1.2.3
   (S)-3-hydroxybutanoyl-CoA(4-) ⇌ (R)-3-hydroxybutanoyl-CoA(4-)  (cytosol)
   Genes: BC11_RS03210 or BC11_RS10590

2. Acetyl-CoA:acetoacetyl-CoA transferase, reversible (ACACCTr), EC 2.8.3.8
   Acetoacetyl-CoA + Acetate ⇌ Acetoacetate + Acetyl-CoA  (cytosol)
   Genes: BC11_RS14280 and BC11_RS14280

3. Acetyl-CoA:butyrate-CoA transferase, reversible (BUTCTr), EC 2.8.3.8
   Acetate + Butanoyl-CoA ⇌ Acetyl-CoA + Butyrate  (cytosol)
   Genes: BC11_RS14280 and BC11_RS14280

4. glutaryl-CoA dehydrogenase (GLUTCOADH2), EC 1.3.8.6
   FAD + glutaryl-CoA(5-) + H+ → crotonoyl-CoA(4-) + CO2 + FADH2  (cytosol)

5. acyl-CoA dehydrogenase (butanoyl-CoA) (ACOAD1), EC 1.3.8.1
   crotonoyl-CoA(4-) + H+ + NADH ⇌ Butanoyl-CoA + NAD+  (cytosol)
   Genes: BC11_RS23540

6. malate decarboxylating oxidoreductase (decarboxylating) (MALDDH), EC 1.1.1.83
   D-Malate + NAD+ → CO2 + NADH + Pyruvate  (cytosol)
   Genes: BC11_RS13745 and BC11_RS13745

7. succinate-semialdehyde dehydrogenase (NAD), reversible (SSALxr), EC 1.2.1.16, 1.2.1.24
   H2O + NAD+ + Succinic semialdehyde ⇌ 2 H+ + NADH + Succinate  (cytosol)
   Genes: BC11_RS15165

8. succinate-semialdehyde dehydrogenase (NADP), reversible (SSALyr), EC 1.2.1.16
   H2O + NADP+ + Succinic semialdehyde ⇌ 2 H+ + NADPH + Succinate  (cytosol)
   Genes: BC11_RS09230

Genes: BC11_RS03210, BC11_RS10590, BC11_RS14280, BC11_RS23540, BC11_RS13745, BC11_RS15165, BC11_RS09230